AGORA2 Escherichia coli N1: Valine, leucine, and isoleucine metabolism
Organism: Escherichia coli N1
34 reactions and 35 genes.

1. acyl-CoA dehydrogenase (Isobutiryl-CoA), EC 1.3.8.1
   2 isobutyryl-CoA(4-) + O2 => 2 2-Methylprop-2-enoyl-CoA + 2 H2O  (cytosol)
   Genes: ECN1_RS20925

2. (2S)-alpha-Leucine 2,3-aminomutase
   L-leucine <=> (3R)-beta-Leucine  (cytosol)
   Genes: ECN1_RS11140

3. dihydroxy-acid dehydratase (2,3-dihydroxy-3-methylbutanoate), EC 4.2.1.9
   (R)-2,3-Dihydroxy-3-methylbutanoate => 3-methyl-2-oxobutanoate + H2O  (cytosol)
   Genes: 1005567.3.3914.peg

4. 3-methyl-2-oxobutanoate synthase, EC 2.3.3.13, 4.1.3.12
   3-Carboxy-3-hydroxy-4-methylpentanoate + CoA + H+ <=> 3-methyl-2-oxobutanoate + Acetyl-CoA + H2O  (cytosol)
   Genes: 1005567.3.169.peg

5. Valine Transaminase, EC 2.6.1.42, 2.6.1.6
   2-Oxoglutarate + L-valine <=> 3-methyl-2-oxobutanoate + L-glutamate  (cytosol)
   Genes: 1005567.3.3913_18.peg

6. Valine-pyruvate aminotransferase, reversible, EC 2.6.1.66
   Pyruvate + L-valine <=> 3-methyl-2-oxobutanoate + L-alanine  (cytosol)
   Genes: 1005567.3.3728.peg

7. Isoleucine Transaminase, EC 2.6.1.42
   2-Oxoglutarate + L-isoleucine <=> 3-methyl-2-oxopentanoate + L-glutamate  (cytosol)
   Genes: 1005567.3.3913_18.peg

8. 2-oxoisovalerate dehydrogenase (acylating; 3-methyl-2-oxopentanoate), EC 1.2.1.25
   3-methyl-2-oxopentanoate + CoA + NAD+ => 2-methylbutanoyl-CoA(4-) + CO2 + NADH  (cytosol)

9. (S)-2-methylbutanoyl-CoA:oxygen 2,3-oxidoreductase, EC 1.3.8.1
   2 2-methylbutanoyl-CoA(4-) + O2 => 2 2-methylcrotonoyl-CoA(4-) + 2 H2O  (cytosol)
   Genes: ECN1_RS20925

10. Leucine Transaminase, EC 2.6.1.42, 2.6.1.6, 2.6.1.67
   2-Oxoglutarate + L-leucine <=> 4-methyl-2-oxopentanoate + L-glutamate  (cytosol)
   Genes: 1005567.3.3913_18.peg

11. 2-oxoisovalerate dehydrogenase (acylating; 4-methyl-2-oxopentaoate), EC 1.2.1.25
   4-methyl-2-oxopentanoate + CoA + NAD+ <=> CO2 + Isovaleryl-CoA + NADH  (cytosol)

12. 3-Methylbutanoyl-CoA:(acceptor) 2,3-oxidoreductase, EC 1.3.8.4
   FAD + Isovaleryl-CoA <=> 3-methylbut-2-enoyl-CoA(4-) + FADH2  (cytosol)
   Genes: WP_072141625.1

13. 3 hydroxyisobutyrate dehydrogenase, EC 1.1.1.31
   3-hydroxy-2-methylpropanoate + NAD+ => 2-methyl-3-oxopropanoate + H+ + NADH  (cytosol)
   Genes: ECN1_RS03700 or ECN1_RS10800

14. methylmalonate-semialdehyde dehydrogenase, EC 1.2.1.27
   2-methyl-3-oxopropanoate + CoA + NAD+ => CO2 + NADH + Propanoyl-CoA  (cytosol)
   Genes: ECN1_RS17855

15. (2R,3S)-3-methylmalate:NAD+ oxidoreductase
   D-erythro-3-Methylmalate + NAD+ => 2-Oxobutanoate + CO2 + NADH  (cytosol)
   Genes: 1005567.3.168.peg

16. (S)-2-Aceto-2-hydroxybutanoate pyruvate-lyase (carboxylating), EC 2.2.1.6
   2-Oxobutanoate + Hydroxy ethyl Thiamin diphosphate <=> (S)-2-Aceto-2-hydroxybutanoate + Thiamine diphosphate  (cytosol)
   Genes: 1005567.3.172_6.peg or 1005567.3.173_7.peg or 1005567.3.3830_7.peg or 1005567.3.3831_6.peg or 1005567.3.3911_6.peg or 1005567.3.3912_7.peg

17. (S)-2-Aceto-2-hydroxybutanoate isomerase, EC 1.1.1.86, 5.4.99.3
   (S)-2-Aceto-2-hydroxybutanoate <=> (R)-3-Hydroxy-3-methyl-2-oxopentanoate  (cytosol)
   Genes: (ECN1_RS04045 or WP_001491404.1) or (ECN1_RS04045 or WP_001491404.1)

18. (R)-2,3-Dihydroxy-3-methylpentanoate:NADP+ oxidoreductase, EC 1.1.1.86
   (R)-2,3-Dihydroxy-3-methylpentanoate + NADP+ <=> (R)-3-Hydroxy-3-methyl-2-oxopentanoate + H+ + NADPH  (cytosol)
   Genes: (WP_001491404.1 or ECN1_RS04045) or (ECN1_RS04045 or WP_001491404.1)

19. ketol-acid reductoisomerase (2-Acetolactate), EC 1.1.1.86
   (S)-2-Aceto-2-hydroxybutanoate + H+ + NADPH <=> (R)-2,3-Dihydroxy-3-methylpentanoate + NADP+  (cytosol)
   Genes: 1005567.3.3917.peg

20. Dihydroxy-acid dehydratase (2,3-dihydroxy-3-methylpentanoate), EC 4.2.1.9
   (R)-2,3-Dihydroxy-3-methylpentanoate => 3-methyl-2-oxopentanoate + H2O  (cytosol)
   Genes: 1005567.3.3914.peg

21. pyruvatethiamin diphosphate acetaldehydetransferase, EC 2.2.1.6
   H+ + Pyruvate + Thiamine diphosphate => CO2 + Hydroxy ethyl Thiamin diphosphate  (cytosol)
   Genes: ((ECN1_RS04075 or ECN1_RS21630 or ECN1_RS04470) and (ECN1_RS04475 or WP_001252744.1 or ECN1_RS21625 or ECN1_RS04070)) or (WP_000003820.1 or ECN1_RS21460)

22. 2-Acetolactate pyruvate-lyase (carboxylating), EC 2.2.1.6
   (S)-2-Acetolactate + Thiamine diphosphate <=> Hydroxy ethyl Thiamin diphosphate + Pyruvate  (cytosol)
   Genes: 1005567.3.172_6.peg or 1005567.3.173_7.peg or 1005567.3.3830_7.peg or 1005567.3.3831_6.peg or 1005567.3.3911_6.peg or 1005567.3.3912_7.peg

23. Lipoamide synthase, EC 1.2.4.1
   S-Acetyldihydrolipoamide + Thiamine diphosphate => Hydroxy ethyl Thiamin diphosphate + lipoamide  (cytosol)
   Genes: ECN1_RS21460 or WP_000003820.1

24. 3-isopropylmalate dehydrogenase (EC 1.1.1.85)
   3-Carboxy-2-hydroxy-4-methylpentanoate + NAD+ <=> 3-Carboxy-4-methyl-2-oxopentanoate + H+ + NADH  (cytosol)
   Genes: 1005567.3.168.peg

25. 2-Oxo-4-methyl-3-carboxypentanoate decarboxylation, EC 1.1.1.85
   3-Carboxy-4-methyl-2-oxopentanoate + H+ => 4-methyl-2-oxopentanoate + CO2  (cytosol)

26. 3-isopropylmalate dehydratase, EC 4.2.1.33
   3-Carboxy-2-hydroxy-4-methylpentanoate <=> 2-Isopropylmaleate + H2O  (cytosol)
   Genes: 1005567.3.166_16.peg or 1005567.3.167_15.peg

27. 2-isopropylmalate hydratase, EC 4.2.1.33
   2-Isopropylmaleate + H2O <=> 3-Carboxy-3-hydroxy-4-methylpentanoate  (cytosol)
   Genes: 1005567.3.166_16.peg or 1005567.3.167_15.peg

28. ketol-acid reductoisomerase (2,3-dihydroxy-3-methylbutanoate), EC 1.1.1.86
   (R)-2,3-Dihydroxy-3-methylbutanoate + NADP+ <=> (S)-2-Acetolactate + H+ + NADPH  (cytosol)
   Genes: 1005567.3.3917.peg

29. (S)-2-Acetolactate isomerase, EC 5.4.99.3, 1.1.1.86
   (S)-2-Acetolactate <=> 2-Oxo-3-hydroxyisovalerate  (cytosol)
   Genes: 1005567.3.3917.peg

30. ketol-acid reductoisomerase (2,3-dihydroxy-3-methylbutanoate), EC 1.1.1.86
   (R)-2,3-Dihydroxy-3-methylbutanoate + NADP+ <=> 2-Oxo-3-hydroxyisovalerate + H+ + NADPH  (cytosol)
   Genes: 1005567.3.3917.peg

31. 2-Methylacetyl-CoA thiolase, EC 2.3.1.16
   2-methylacetoacetyl-CoA(4-) + CoA => Acetyl-CoA + Propanoyl-CoA  (cytosol)
   Genes: ECN1_RS03705 or ECN1_RS10795

32. Methylmalonyl Coenzyme A Decarboxylase, EC 4.1.1.9
   H+ + (S)-methylmalonyl-CoA(5-) => CO2 + Propanoyl-CoA  (cytosol)
   Genes: ECN1_RS08115 or WP_000122078.1

33. (2R,3S)-2-methylmalyl-CoA hydro-lyase (2-methylfumaryl-CoA-forming)
   L-erythro-3-Methylmalyl-CoA <=> H2O + H+ + Mesaconyl-CoA  (cytosol)
   Genes: ECN1_RS10800 or ECN1_RS03700

34. methylmalonate-semialdehyde dehydrogenase (malonic semialdehyde), EC 1.2.1.27
   CoA + 3-oxopropanoate + NAD+ => Acetyl-CoA + CO2 + NADH  (cytosol)
   Genes: ECN1_RS17855

Genes: WP_001491404.1, ECN1_RS04045, 1005567.3.169.peg, 1005567.3.172_6.peg, 1005567.3.173_7.peg, 1005567.3.3830_7.peg, 1005567.3.3831_6.peg, 1005567.3.3911_6.peg, 1005567.3.3912_7.peg, ECN1_RS04075, ECN1_RS21630, ECN1_RS04470, ECN1_RS04475, WP_001252744.1, ECN1_RS21625, ECN1_RS04070, WP_000003820.1, ECN1_RS21460, ECN1_RS20925, WP_072141625.1, 1005567.3.3917.peg, ECN1_RS11140, 1005567.3.3914.peg, ECN1_RS03700, ECN1_RS10800, 1005567.3.3913_18.peg, 1005567.3.168.peg, 1005567.3.166_16.peg, 1005567.3.167_15.peg, ECN1_RS03705, ECN1_RS10795, ECN1_RS08115, WP_000122078.1, ECN1_RS17855, 1005567.3.3728.peg